Pathway: Taurine and hypotaurine metabolism - Helicobacter pylori oki828
KEGG pathway hpyh00430
Organism: Helicobacter pylori oki828 (Prokaryotes > Bacteria > Campylobacterota > Helicobacter)
Derived from the reference map by orthology, which does not show that the pathway is active here.
Class: Metabolism > Metabolism of other amino acids

## Phosphate acetyltransferase-acetate kinase pathway, acetyl-CoA => acetate (module M00579, complete in this genome)
1) Acetyl-CoA <=> Acetyl phosphate. Acetyl-CoA + Orthophosphate <=> CoA + Acetyl phosphate (R00230, EC 2.3.1.8). Catalysed by phosphate acetyltransferase: HPOKI828_04595.
2) Acetyl phosphate <=> Acetate. ATP + Acetate <=> ADP + Acetyl phosphate (R00315, EC 2.7.2.1). Catalysed by acetate kinase: HPOKI828_04590.

## Further reactions
* Taurine => 5-L-Glutamyl-taurine. (5-L-Glutamyl)-peptide + Taurine <=> Peptide + 5-L-Glutamyl-taurine (R01687, EC 2.3.2.2). Catalysed by gamma-glutamyltranspeptidase / glutathione hydrolase: HPOKI828_05565.
* L-Alanine <=> Pyruvate. L-Alanine + NAD+ + H2O <=> Pyruvate + Ammonia + NADH + H+ (R00396, EC 1.4.1.1). Catalysed by alanine dehydrogenase: HPOKI828_07725.

## Modules complete in this genome
* Phosphate acetyltransferase-acetate kinase pathway, acetyl-CoA => acetate (M00579)
